# Riboflavin metabolism - Cutibacterium acnes SK137
KEGG pathway pak00740
Organism: Cutibacterium acnes SK137 (Prokaryotes > Bacteria > Actinomycetota > Cutibacterium)
The steps and any description are KEGG's general ones. This genome's genes are matched to them by orthology.
Class: Metabolism > Metabolism of cofactors and vitamins

Riboflavin biosynthesis, plants and bacteria, GTP => riboflavin/FMN/FAD (module M00125, partly present)
1) GTP => 2,5-Diamino-6-(5-phospho-D-ribosylamino)pyrimidin-4(3H)-one. GTP + 4 H2O <=> Formate + 2,5-Diamino-6-(5-phospho-D-ribosylamino)pyrimidin-4(3H)-one + 2 Orthophosphate (R00425, EC 3.5.4.25). Catalysed by 3,4-dihydroxy 2-butanone 4-phosphate synthase / GTP cyclohydrolase II: ribB (HMPREF0675_4804).
2) 2,5-Diamino-6-(5-phospho-D-ribosylamino)pyrimidin-4(3H)-one => 5-Amino-6-(5'-phosphoribosylamino)uracil. 2,5-Diamino-6-(5-phospho-D-ribosylamino)pyrimidin-4(3H)-one + H2O <=> 5-Amino-6-(5'-phosphoribosylamino)uracil + Ammonia (R03459, EC 3.5.4.26). Catalysed by diaminohydroxyphosphoribosylaminopyrimidine deaminase / 5-amino-6-(5-phosphoribosylamino)uracil reductase: ribD (HMPREF0675_4806).
3) 5-Amino-6-(5'-phosphoribosylamino)uracil => 5-Amino-6-(5'-phospho-D-ribitylamino)uracil. 5-Amino-6-(5'-phospho-D-ribitylamino)uracil + NADP+ <=> 5-Amino-6-(5'-phosphoribosylamino)uracil + NADPH + H+ (R03458, EC 1.1.1.193). Catalysed by diaminohydroxyphosphoribosylaminopyrimidine deaminase / 5-amino-6-(5-phosphoribosylamino)uracil reductase: ribD.
4) 5-Amino-6-(5'-phospho-D-ribitylamino)uracil => 5-Amino-6-(1-D-ribitylamino)uracil. Reaction R07280. No gene is listed for this step.
5) New starting compound: D-Ribulose 5-phosphate => L-3,4-Dihydroxybutan-2-one 4-phosphate. D-Ribulose 5-phosphate <=> L-3,4-Dihydroxybutan-2-one 4-phosphate + Formate (R07281, EC 4.1.99.12). Catalysed by 3,4-dihydroxy 2-butanone 4-phosphate synthase / GTP cyclohydrolase II: ribB.
6) 5-Amino-6-(1-D-ribitylamino)uracil + L-3,4-Dihydroxybutan-2-one 4-phosphate => 6,7-Dimethyl-8-(D-ribityl)lumazine. 5-Amino-6-(1-D-ribitylamino)uracil + L-3,4-Dihydroxybutan-2-one 4-phosphate <=> 6,7-Dimethyl-8-(D-ribityl)lumazine + 2 H2O + Orthophosphate (R04457, EC 2.5.1.78). Catalysed by 6,7-dimethyl-8-ribityllumazine synthase: ribH (HMPREF0675_4803).
7) 6,7-Dimethyl-8-(D-ribityl)lumazine => Riboflavin. 2 6,7-Dimethyl-8-(D-ribityl)lumazine <=> Riboflavin + 5-Amino-6-(1-D-ribitylamino)uracil (R00066, EC 2.5.1.9). Catalysed by riboflavin synthase: ribE (HMPREF0675_4805).
8) Riboflavin => FMN. ATP + Riboflavin <=> ADP + FMN (R00549, EC 2.7.1.26). Catalysed by riboflavin kinase / FMN adenylyltransferase: ribF (HMPREF0675_4540); riboflavin kinase / FMN hydrolase: HMPREF0675_3064.
9) FMN => FAD. ATP + FMN <=> Diphosphate + FAD (R00161, EC 2.7.7.2). Catalysed by riboflavin kinase / FMN adenylyltransferase: ribF.

Further reactions
- FMN => Riboflavin. FMN + H2O <=> Riboflavin + Orthophosphate (R00548, EC 3.1.3.102). Catalysed by riboflavin kinase / FMN hydrolase: HMPREF0675_3064.
- Prenol => Dimethylallyl phosphate. Prenol + ATP <=> Dimethylallyl phosphate + ADP (R12897, EC 2.7.1.-). Catalysed by hydroxyethylthiazole kinase: HMPREF0675_3943.
